Mada106 (Talon-Jost/SynCom): leucodelphinidin biosynthesis
Organism: an organism or community that the file does not name
8 reactions and 1 gene.

reaction | equation | compartment | EC | gene rule | PMID
flavanone,2-oxoglutarate:oxygen oxidoreductase (3-hydroxylating) | O2 + 2-Oxoglutarate + Naringenin -> CO2 + Succinate + Aromadendrin | cytosol | 1.14.11.9 | gnl_DSMZ_unitig_0_quiver_consensus_1913865_1912912 | -
flavanone,2-oxoglutarate:oxygen oxidoreductase (3-hydroxylating) | O2 + 2-Oxoglutarate + Eriodictyol -> CO2 + Succinate + Taxifolin | cytosol | 1.14.11.9 | gnl_DSMZ_unitig_0_quiver_consensus_1913865_1912912 | -
flavanone,2-oxoglutarate:oxygen oxidoreductase (3-hydroxylating) | O2 + 2-Oxoglutarate + Dihydrotricetin -> CO2 + Succinate + Ampelopsin | cytosol | 1.14.11.9 | gnl_DSMZ_unitig_0_quiver_consensus_1913865_1912912 | -
flavanone,2-oxoglutarate:oxygen oxidoreductase (3-hydroxylating) | O2 + 2-Oxoglutarate + Flavanone -> CO2 + Succinate + Dihydroflavonol | cytosol | 1.14.11.9 | gnl_DSMZ_unitig_0_quiver_consensus_1913865_1912912 | -
flavanone,2-oxoglutarate:oxygen oxidoreductase (3-hydroxylating) | O2 + 2-Oxoglutarate + Pinocembrin -> CO2 + Succinate + Pinobanksin | cytosol | 1.14.11.9 | gnl_DSMZ_unitig_0_quiver_consensus_1913865_1912912 | -
flavanone,2-oxoglutarate:oxygen oxidoreductase (3-hydroxylating) | O2 + 2-Oxoglutarate + Liquiritigenin -> CO2 + Succinate + Garbanzol | cytosol | 1.14.11.9 | gnl_DSMZ_unitig_0_quiver_consensus_1913865_1912912 | -
flavanone,2-oxoglutarate:oxygen oxidoreductase (3-hydroxylating) | O2 + 2-Oxoglutarate + Butin -> CO2 + Succinate + Fustin | cytosol | 1.14.11.9 | gnl_DSMZ_unitig_0_quiver_consensus_1913865_1912912 | -
flavanone,2-oxoglutarate:oxygen oxidoreductase (3-hydroxylating) | O2 + 2-Oxoglutarate + (2S)-Flavanone -> CO2 + Succinate + Dihydroflavonol | cytosol | 1.14.11.9 | gnl_DSMZ_unitig_0_quiver_consensus_1913865_1912912 | -